AGORA2 Clostridium sp AT4: CoA synthesis
Organism: Clostridium sp AT4
9 reactions and 6 genes.

reaction | equation | compartment | EC | gene rule | PMID
acyl-carrier protein synthase | apoprotein + CoA -> acyl carrier protein + H+ + adenosine 3,5-bismonophosphate(4-) | cytosol | 2.7.8.7 | BN3656_RS11620 | -
2 dehydropantoate 2 reductase | 2-Dehydropantoate + H+ + NADPH <-> NADP+ + (R)-Pantoate | cytosol | 1.1.1.169 | BN3656_RS00720 | -
Pantothenate Kinase | ATP + (R)-Pantothenate -> D-4-Phosphopantothenate + ADP + H+ | cytosol | 2.7.1.33 | BN3656_RS09895 | -
Phosphopantothenate-Cysteine Ligase | D-4-Phosphopantothenate + ATP + L-cysteine -> N-((R)-4-Phosphopantothenoyl)-L-cysteine + AMP + H+ + Diphosphate | cytosol | 6.3.2.-, 6.3.2.5 | BN3656_RS09900 | -
Phosphopantothenoylcysteine Decarboxylase | N-((R)-4-Phosphopantothenoyl)-L-cysteine + H+ -> CO2 + Pantetheine 4-phosphate | cytosol | 4.1.1.36 | BN3656_RS09900 | -
Phosphopantetheine Adenylyltransferase (Ec 2.7.7.3) | ATP + H+ + Pantetheine 4-phosphate -> Dephospho-CoA + Diphosphate | cytosol | - | BN3656_RS11665 | -
Dephospho Coenzyme A Kinase | ATP + Dephospho-CoA -> ADP + CoA + H+ | cytosol | 2.7.1.24 | BN3656_RS12400 | -
ATP:Pantothenate 4-Phosphotransferase | ATP + pantetheine <-> ADP + H+ + Pantetheine 4-phosphate | cytosol | 2.7.1.33 | BN3656_RS09895 | -
(R)-4-Phosphopantothenate:L-Cysteine Ligase Ec:6.3.2.5 | D-4-Phosphopantothenate + CTP + L-cysteine -> N-((R)-4-Phosphopantothenoyl)-L-cysteine + CMP + H+ + Diphosphate | cytosol | 6.3.2.5 | BN3656_RS09900 | -